One subsystem of AGORA2 Enterococcus durans FB129 CNAB 4, a genome-scale metabolic model of Enterococcus durans FB129 CNAB 4, version 2.01: 7 reactions and 6 genes.

1. DCMP Deaminase, EC 3.5.4.12
   dCMP + H2O + H+ ⇌ dUMP + Ammonium  (cytosol)
   Genes: HMPREF9307_RS03985

2. Deoxycytidine Deaminase, EC 3.5.4.5
   Deoxycytidine + H2O + H+ → Deoxyuridine + Ammonium  (cytosol)
   Genes: HMPREF9307_RS11860

3. NAD dependent dihydoorotic acid dehydrogenase
   (S)-dihydroorotate + NAD+ → H+ + NADH + Orotate  (cytosol)
   Genes: 883162.3.34_11.peg or 883162.3.35_10.peg

4. DUTP Diphosphatase, EC 3.6.1.-, 3.6.1.23, 3.6.1.9
   dUTP + H2O → dUMP + H+ + Diphosphate  (cytosol)
   Genes: HMPREF9307_RS15145

5. Cytidine Deaminase, EC 3.5.4.5
   Cytidine + H2O + H+ → Ammonium + Uridine  (cytosol)
   Genes: HMPREF9307_RS11860

6. Pyrimidine-Nucleoside Phosphorylase (Uracil), EC 2.4.2.2, 2.4.2.3
   phosphate + Uridine ⇌ alpha-D-Ribose 1-phosphate + uracil  (cytosol)
   Genes: HMPREF9307_RS11850

7. pyrimidine nucleoside phosphorylase cytosine, EC 2.4.2.2
   cytosine + alpha-D-Ribose 1-phosphate ⇌ Cytidine + phosphate  (cytosol)
   Genes: HMPREF9307_RS11850

Subsystem: Pyrimidine catabolism